One subsystem of AGORA2 Achromobacter xylosoxidans A8, a genome-scale metabolic model of Achromobacter xylosoxidans A8, version 2.01: 184 reactions and 29 genes (part 1 of 2).

1. 14-methyl-hexa-decanoyl-ACP[acyl-carrier-protein] transferase, EC 2.3.1.180
   14-methyl-hexa-decanoyl-ACP + CoA ⇌ acyl carrier protein + fa12coa,Anteiso-C17:0 CoA Anteisoheptadecanoyl-CoA  (cytosol)
   Genes: g.3268.peg.904

2. 2-methylbutanoyl-CoA[acyl-carrier-protein] transferase, EC 2.3.1.180
   2-methylbutanoyl-CoA(4-) + acyl carrier protein ⇌ 2-methylbutanoyl-ACP,2-methylbutyryl-ACP + CoA  (cytosol)
   Genes: g.3268.peg.904

3. 12-methyl-tetra-decanoyl-ACP[acyl-carrier-protein] transferase, EC 2.3.1.180
   12-methyl-tetra-decanoyl-ACP + CoA ⇌ acyl carrier protein + fa4coa,Anteiso-C15:0 CoA Anteisopentadecanoyl-CoA  (cytosol)
   Genes: g.3268.peg.904

4. 2-methylpropionyl-CoA[acyl-carrier-protein] transferase, EC 2.3.1.180
   acyl carrier protein + isobutyryl-CoA(4-) ⇌ 2-methylpropionyl-ACP,isobutyryl-ACP + CoA  (cytosol)
   Genes: g.3268.peg.904

5. 14-methyl-pentadecanoyl-ACP[acyl-carrier-protein] transferase, EC 2.3.1.180
   14-methyl-pentadecanoyl-ACP + CoA ⇌ acyl carrier protein + fa6coa,Iso-C16:0 CoA Isohexadecanoyl-CoA  (cytosol)
   Genes: g.3268.peg.904

6. 15-methyl-hexa-decanoyl-ACP[acyl-carrier-protein] transferase, EC 2.3.1.180
   15-methyl-hexa-decanoyl-ACP + CoA ⇌ acyl carrier protein + fa11coa, Iso-C17:0 CoA Isoheptadecanoyl-CoA  (cytosol)
   Genes: g.3268.peg.904

7. 13-methyl-tetra-decanoyl-ACP[acyl-carrier-protein] transferase, EC 2.3.1.180
   13-methyl-tetra-decanoyl-ACP + CoA ⇌ acyl carrier protein + fa3coa,Iso-C15:0 CoA Isopentadecanoyl-CoA  (cytosol)
   Genes: g.3268.peg.904

8. 12-methyl-tridecanoyl-ACP[acyl-carrier-protein] transferase, EC 2.3.1.180
   12-methyl-tridecanoyl-ACP + CoA ⇌ acyl carrier protein + fa1coa,Iso-C14:0 CoA Isotetradecanoyl-CoA  (cytosol)
   Genes: g.3268.peg.904

9. 3-methylbutanoyl-CoA[acyl-carrier-protein] transferase, EC 2.3.1.180
   acyl carrier protein + Isovaleryl-CoA ⇌ 3-methylbutanoyl-ACP,isovaleryl-ACP + CoA  (cytosol)
   Genes: g.3268.peg.904

10. hexadecanoyl-ACP[acyl-carrier-protein] transferase, EC 2.3.1.180
   CoA + Palmitoyl-ACP (n-C16:0ACP) ⇌ acyl carrier protein + Palmitoyl-CoA (n-C16:0CoA)  (cytosol)
   Genes: g.3268.peg.904

11. stearyl-ACP[acyl-carrier-protein] transferase, EC 2.3.1.180
   CoA + Octadecanoyl-ACP (n-C18:0ACP) ⇌ acyl carrier protein + Stearoyl-CoA (n-C18:0CoA)  (cytosol)
   Genes: g.3268.peg.904

12. tetradecanoyl-ACP[acyl-carrier-protein] transferase, EC 2.3.1.180
   CoA + Myristoyl-ACP (n-C14:0ACP) ⇌ acyl carrier protein + Tetradecanoyl-CoA (n-C14:0CoA)  (cytosol)
   Genes: g.3268.peg.904

13. myristoyl-1-acylglycerol-3-phosphate O-acyltransferase, EC 2.3.1.51
   1-tetradecanoyl-sn-glycerol 3-phosphate + Tetradecanoyl-CoA (n-C14:0CoA) → CoA + 1,2-ditetradecanoyl-sn-glycerol 3-phosphate  (cytosol)
   Genes: g.3268.peg.6769 or g.3268.peg.5058

14. CDP-diacylglycerol synthetase (n-C14:0), EC 2.7.7.41
   CTP + H+ + 1,2-ditetradecanoyl-sn-glycerol 3-phosphate → CDP-1,2-ditetradecanoylglycerol + Diphosphate  (cytosol)
   Genes: g.3268.peg.2213

15. Phosphatidylglycerol synthase (n-C14:0), EC 2.7.8.5
   CDP-1,2-ditetradecanoylglycerol + Glycerol 3-phosphate → CMP + H+ + Phosphatidylglycerophosphate (ditetradecanoyl, n-C14:0)  (cytosol)
   Genes: g.3268.peg.3479

16. phosphatidylglycerol phosphate phosphatase (n-C14:0), EC 3.1.3.27
   H2O + Phosphatidylglycerophosphate (ditetradecanoyl, n-C14:0) → Phosphatidylglycerol (ditetradecanoyl, n-C14:0) + phosphate  (cytosol)
   Genes: ((g.3268.peg.5799)) or ((g.3268.peg.905))

17. myristoyl-cardiolipin synthase, EC 2.7.8.-
   2 Phosphatidylglycerol (ditetradecanoyl, n-C14:0) ⇌ cardiolipin (tetratetradecanoyl, n-C14:0) + Glycerol  (cytosol)
   Genes: g.3268.peg.2621 or g.3268.peg.4470 or g.3268.peg.1346 or g.3268.peg.4400 or g.3268.peg.5064

18. palmitoyl-cardiolipin synthase, EC 2.7.8.-
   2 Phosphatidylglycerol (dihexadecanoyl, n-C16:0) ⇌ cardiolipin (tetrahexadecanoyl, n-C16:0) + Glycerol  (cytosol)
   Genes: g.3268.peg.4470 or g.3268.peg.2621 or g.3268.peg.5064 or g.3268.peg.4400 or g.3268.peg.1346

19. stearoyl-cardiolipin synthase, EC 2.7.8.-
   2 Phosphatidylglycerol (dioctadecanoyl, n-C18:0) ⇌ cardiolipin (tetraoctadecanoyl, n-C18:0) + Glycerol  (cytosol)
   Genes: g.3268.peg.4470 or g.3268.peg.2621 or g.3268.peg.5064 or g.3268.peg.4400 or g.3268.peg.1346

20. anteisopentadecanoyl-cardiolipin synthase, EC 2.7.8.-
   2 Phosphatidylglycerol (12-methyl-tetradecanoyl, anteiso-C15) ⇌ cardiolipin (12-methyl-tetradecanoyl, anteiso-C15) + Glycerol  (cytosol)
   Genes: g.3268.peg.4470 or g.3268.peg.2621 or g.3268.peg.5064 or g.3268.peg.4400 or g.3268.peg.1346

21. anteisoheptadecanoyl-cardiolipin synthase, EC 2.7.8.-
   2 Phosphatidylglycerol (14-methyl-hexadecanoyl, anteiso-C17) ⇌ cardiolipin (14-methyl-hexadecanoyl, anteiso-C17) + Glycerol  (cytosol)
   Genes: g.3268.peg.2621 or g.3268.peg.4470 or g.3268.peg.1346 or g.3268.peg.4400 or g.3268.peg.5064

22. isotetradecanoyl-cardiolipin synthase, EC 2.7.8.-
   2 Phosphatidylglycerol (12-methyltridecanoyl, iso-C14) ⇌ cardiolipin (12-methyl-tridecanoyl, iso-C14) + Glycerol  (cytosol)
   Genes: g.3268.peg.4470 or g.3268.peg.2621 or g.3268.peg.5064 or g.3268.peg.4400 or g.3268.peg.1346

23. isopentadecanoyl-cardiolipin synthase, EC 2.7.8.-
   2 Phosphatidylglycerol (13-methyltetradecanoyl, iso-C15) ⇌ cardiolipin (13-methyl-tetradecanoyl, iso-C15) + Glycerol  (cytosol)
   Genes: g.3268.peg.5064 or g.3268.peg.4400 or g.3268.peg.1346 or g.3268.peg.4470 or g.3268.peg.2621

24. isohexadecanoyl-cardiolipin synthase, EC 2.7.8.-
   2 Phosphatidylglycerol (14-methylpentadecanoyl, iso-C16) ⇌ cardiolipin (14-methyl-pentadecanoyl, iso-C16) + Glycerol  (cytosol)
   Genes: g.3268.peg.5064 or g.3268.peg.4400 or g.3268.peg.1346 or g.3268.peg.4470 or g.3268.peg.2621

25. isoheptadecanoyl-cardiolipin synthase, EC 2.7.8.-
   2 Phosphatidylglycerol (15-methyl-hexadecanoyl, iso-C17) ⇌ cardiolipin (15-methyl-hexadecanoyl, iso-C17) + Glycerol  (cytosol)
   Genes: g.3268.peg.2621 or g.3268.peg.4470 or g.3268.peg.1346 or g.3268.peg.5064 or g.3268.peg.4400

26. Glycerol dehydrogenase, EC 1.1.1.6
   Glycerol + NAD+ → glycerone + H+ + NADH  (cytosol)
   Genes: ((g.3268.peg.4065)) or ((g.3268.peg.4065))

27. Glycerol Kinase, EC 2.7.1.30
   ATP + Glycerol → ADP + Glycerol 3-phosphate + H+  (cytosol)
   Genes: g.3268.peg.4509

28. glycerol-3-phosphate acyltransferase (C12:0), EC 2.3.1.15
   Dodecanoyl-ACP (n-C12:0ACP) + Glycerol 3-phosphate → 1-acyl-sn-glycerol 3-phosphate(2-) + acyl carrier protein  (cytosol)
   Genes: (g.3268.peg.2244) and (g.3268.peg.245)

29. 1-tetradecanoyl-sn-glycerol 3-phosphate O-acyltransferase (n-C12:0), EC 2.3.1.51
   1-acyl-sn-glycerol 3-phosphate(2-) + Dodecanoyl-ACP (n-C12:0ACP) → acyl carrier protein + 1,2-didodecanoyl-sn-glycerol 3-phosphate  (cytosol)
   Genes: g.3268.peg.5058 or g.3268.peg.6769

30. CDP-diacylglycerol synthetase (n-C12:0), EC 2.7.7.41
   CTP + H+ + 1,2-didodecanoyl-sn-glycerol 3-phosphate → CDP-1,2-didodecanoylglycerol + Diphosphate  (cytosol)
   Genes: g.3268.peg.2213

31. Phosphatidylglycerol synthase (n-C12:0), EC 2.7.8.5
   CDP-1,2-didodecanoylglycerol + Glycerol 3-phosphate → CMP + H+ + Phosphatidylglycerophosphate (didodecanoyl, n-C12:0)  (cytosol)
   Genes: g.3268.peg.3479

32. phosphatidylglycerol phosphate phosphatase (n-C14:0), EC 3.1.3.27
   H2O + Phosphatidylglycerophosphate (didodecanoyl, n-C12:0) → Phosphatidylglycerol (didodecanoyl, n-C12:0) + phosphate  (cytosol)
   Genes: ((g.3268.peg.5799)) or ((g.3268.peg.905))

33. Phosphatidylserine syntase (n-C12:0), EC 2.7.8.8
   CDP-1,2-didodecanoylglycerol + L-serine → CMP + H+ + phosphatidylserine (didodecanoyl, n-C12:0)  (cytosol)
   Genes: g.3268.peg.831

34. Phosphatidylserine decarboxylase (n-C12:0), EC 4.1.1.65
   H+ + phosphatidylserine (didodecanoyl, n-C12:0) → CO2 + phosphatidylethanolamine (didodecanoyl, n-C12:0)  (cytosol)
   Genes: g.3268.peg.5643 or g.3268.peg.2171

35. Lysophospholipase L1 (2-acylglycerophosphotidate, n-C12:0), EC 3.1.1.5
   1-acyl-sn-glycerol 3-phosphate(2-) + H2O → laurate + Glycerol 3-phosphate + H+  (cytosol)
   Genes: g.3268.peg.4059

36. glycerol-3-phosphate acyltransferase (C14:0), EC 2.3.1.15
   Glycerol 3-phosphate + Myristoyl-ACP (n-C14:0ACP) → 1-tetradecanoyl-sn-glycerol 3-phosphate + acyl carrier protein  (cytosol)
   Genes: (g.3268.peg.2244) and (g.3268.peg.245)

37. 1-tetradecanoyl-sn-glycerol 3-phosphate O-acyltransferase (n-C14:0), EC 2.3.1.51
   1-tetradecanoyl-sn-glycerol 3-phosphate + Myristoyl-ACP (n-C14:0ACP) → acyl carrier protein + 1,2-ditetradecanoyl-sn-glycerol 3-phosphate  (cytosol)
   Genes: g.3268.peg.6769 or g.3268.peg.5058

38. Lysophospholipase L1 (2-acylglycerophosphotidate, n-C14:0), EC 3.1.1.5
   1-tetradecanoyl-sn-glycerol 3-phosphate + H2O → Glycerol 3-phosphate + H+ + tetradecanoate (n-C14:0)  (cytosol)
   Genes: g.3268.peg.4059

39. glycerol-3-phosphate acyltransferase (C14:1), EC 2.3.1.15
   Glycerol 3-phosphate + cis-tetradec-7-enoyl-[acyl-carrier protein] (n-C14:1) → 1-tetradec-7-enoyl-sn-glycerol 3-phosphate + acyl carrier protein  (cytosol)
   Genes: (g.3268.peg.2244) and (g.3268.peg.245)

40. 1-tetradec-7-enoyl-sn-glycerol 3-phosphate O-acyltransferase (n-C14:1), EC 2.3.1.51
   1-tetradec-7-enoyl-sn-glycerol 3-phosphate + cis-tetradec-7-enoyl-[acyl-carrier protein] (n-C14:1) → acyl carrier protein + 1,2-ditetradec-7-enoyl-sn-glycerol 3-phosphate  (cytosol)
   Genes: g.3268.peg.6769 or g.3268.peg.5058

41. CDP-diacylglycerol synthetase (n-C14:1), EC 2.7.7.41
   CTP + H+ + 1,2-ditetradec-7-enoyl-sn-glycerol 3-phosphate → CDP-1,2-ditetradec-7-enoylglycerol + Diphosphate  (cytosol)
   Genes: g.3268.peg.2213

42. Phosphatidylglycerol synthase (n-C14:1), EC 2.7.8.5
   CDP-1,2-ditetradec-7-enoylglycerol + Glycerol 3-phosphate → CMP + H+ + Phosphatidylglycerophosphate (ditetradec-7-enoyl, n-C14:1)  (cytosol)
   Genes: g.3268.peg.3479

43. phosphatidylglycerol phosphate phosphatase (n-C14:1), EC 3.1.3.27
   H2O + Phosphatidylglycerophosphate (ditetradec-7-enoyl, n-C14:1) → Phosphatidylglycerol (ditetradec-7-enoyl, n-C14:1) + phosphate  (cytosol)
   Genes: ((g.3268.peg.5799)) or ((g.3268.peg.905))

44. Phosphatidylserine syntase (n-C14:1), EC 2.7.8.8
   CDP-1,2-ditetradec-7-enoylglycerol + L-serine → CMP + H+ + phosphatidylserine (ditetradec-7-enoyl, n-C14:1)  (cytosol)
   Genes: g.3268.peg.831

45. Phosphatidylserine decarboxylase (n-C14:1), EC 4.1.1.65
   H+ + phosphatidylserine (ditetradec-7-enoyl, n-C14:1) → CO2 + phosphatidylethanolamine (ditetradec-7-enoyl, n-C14:1)  (cytosol)
   Genes: g.3268.peg.2171 or g.3268.peg.5643

46. Lysophospholipase L1 (2-acylglycerophosphotidate, n-C14:1), EC 3.1.1.5
   1-tetradec-7-enoyl-sn-glycerol 3-phosphate + H2O → Glycerol 3-phosphate + H+ + tetradecenoate (n-C14:1)  (cytosol)
   Genes: g.3268.peg.4059

47. glycerol-3-phosphate acyltransferase (C16:0), EC 2.3.1.15
   Glycerol 3-phosphate + Palmitoyl-ACP (n-C16:0ACP) → 1-hexadecanoyl-sn-glycerol 3-phosphate + acyl carrier protein  (cytosol)
   Genes: (g.3268.peg.245) and (g.3268.peg.2244)

48. palmitoyl-1-acylglycerol-3-phosphate O-acyltransferase, EC 2.3.1.51
   1-hexadecanoyl-sn-glycerol 3-phosphate + Palmitoyl-CoA (n-C16:0CoA) → CoA + 1,2-dihexadecanoyl-sn-glycerol 3-phosphate  (cytosol)
   Genes: g.3268.peg.5058 or g.3268.peg.6769

49. CDP-diacylglycerol synthetase (n-C16:0), EC 2.7.7.41
   CTP + H+ + 1,2-dihexadecanoyl-sn-glycerol 3-phosphate → CDP-1,2-dihexadecanoylglycerol + Diphosphate  (cytosol)
   Genes: g.3268.peg.2213

50. Phosphatidylglycerol synthase (n-C16:0), EC 2.7.8.5
   CDP-1,2-dihexadecanoylglycerol + Glycerol 3-phosphate → CMP + H+ + Phosphatidylglycerophosphate (dihexadecanoyl, n-C16:0)  (cytosol)
   Genes: g.3268.peg.3479

51. phosphatidylglycerol phosphate phosphatase (n-C16:0), EC 3.1.3.27
   H2O + Phosphatidylglycerophosphate (dihexadecanoyl, n-C16:0) → Phosphatidylglycerol (dihexadecanoyl, n-C16:0) + phosphate  (cytosol)
   Genes: ((g.3268.peg.5799)) or ((g.3268.peg.905))

52. Phosphatidylserine syntase (n-C16:0), EC 2.7.8.8
   CDP-1,2-dihexadecanoylglycerol + L-serine → CMP + H+ + phosphatidylserine (dihexadecanoyl, n-C16:0)  (cytosol)
   Genes: g.3268.peg.831

53. Phosphatidylserine decarboxylase (n-C16:0), EC 4.1.1.65
   H+ + phosphatidylserine (dihexadecanoyl, n-C16:0) → CO2 + phosphatidylethanolamine (dihexadecanoyl, n-C16:0)  (cytosol)
   Genes: g.3268.peg.5643 or g.3268.peg.2171

54. 1-hexadecanoyl-sn-glycerol 3-phosphate O-acyltransferase (n-C16:0), EC 2.3.1.51
   1-hexadecanoyl-sn-glycerol 3-phosphate + Palmitoyl-ACP (n-C16:0ACP) → acyl carrier protein + 1,2-dihexadecanoyl-sn-glycerol 3-phosphate  (cytosol)
   Genes: g.3268.peg.5058 or g.3268.peg.6769

55. Lysophospholipase L1 (2-acylglycerophosphotidate, n-C16:0), EC 3.1.1.5
   1-hexadecanoyl-sn-glycerol 3-phosphate + H2O → Glycerol 3-phosphate + H+ + Hexadecanoate (n-C16:0)  (cytosol)
   Genes: g.3268.peg.4059

56. glycerol-3-phosphate acyltransferase (C16:1), EC 2.3.1.15
   Glycerol 3-phosphate + cis-hexadec-9-enoyl-[acyl-carrier protein] (n-C16:1) → 1-hexadec-9-enoyl-sn-glycerol 3-phosphate + acyl carrier protein  (cytosol)
   Genes: (g.3268.peg.245) and (g.3268.peg.2244)

57. 1-hexadec-7-enoyl-sn-glycerol 3-phosphate O-acyltransferase (n-C16:1), EC 2.3.1.51
   1-hexadec-9-enoyl-sn-glycerol 3-phosphate + cis-hexadec-9-enoyl-[acyl-carrier protein] (n-C16:1) → acyl carrier protein + 1,2-dihexadec-9-enoyl-sn-glycerol 3-phosphate  (cytosol)
   Genes: g.3268.peg.6769 or g.3268.peg.5058

58. CDP-diacylglycerol synthetase (n-C16:1), EC 2.7.7.41
   CTP + H+ + 1,2-dihexadec-9-enoyl-sn-glycerol 3-phosphate → CDP-1,2-dihexadec-9-enoylglycerol + Diphosphate  (cytosol)
   Genes: g.3268.peg.2213

59. Phosphatidylglycerol synthase (n-C16:1), EC 2.7.8.5
   CDP-1,2-dihexadec-9-enoylglycerol + Glycerol 3-phosphate → CMP + H+ + Phosphatidylglycerophosphate (dihexadec-9-enoyl, n-C16:1)  (cytosol)
   Genes: g.3268.peg.3479

60. phosphatidylglycerol phosphate phosphatase (n-C16:1), EC 3.1.3.27
   H2O + Phosphatidylglycerophosphate (dihexadec-9-enoyl, n-C16:1) → Phosphatidylglycerol (dihexadec-9-enoyl, n-C16:1) + phosphate  (cytosol)
   Genes: ((g.3268.peg.5799)) or ((g.3268.peg.905))

61. Phosphatidylserine syntase (n-C16:1), EC 2.7.8.8
   CDP-1,2-dihexadec-9-enoylglycerol + L-serine → CMP + H+ + phosphatidylserine (dihexadec-9-enoyl, n-C16:1)  (cytosol)
   Genes: g.3268.peg.831

62. Phosphatidylserine decarboxylase (n-C16:1), EC 4.1.1.65
   H+ + phosphatidylserine (dihexadec-9-enoyl, n-C16:1) → CO2 + phosphatidylethanolamine (dihexadec-9enoyl, n-C16:1)  (cytosol)
   Genes: g.3268.peg.5643 or g.3268.peg.2171

63. Lysophospholipase L1 (2-acylglycerophosphotidate, n-C16:1), EC 3.1.1.5
   1-hexadec-9-enoyl-sn-glycerol 3-phosphate + H2O → Glycerol 3-phosphate + H+ + Hexadecenoate (n-C16:1)  (cytosol)
   Genes: g.3268.peg.4059

64. glycerol-3-phosphate acyltransferase (C18:0), EC 2.3.1.15
   Glycerol 3-phosphate + Octadecanoyl-ACP (n-C18:0ACP) → 1-octadecanoyl-sn-glycerol 3-phosphate + acyl carrier protein  (cytosol)
   Genes: (g.3268.peg.2244) and (g.3268.peg.245)

65. stearoyl-1-acylglycerol-3-phosphate O-acyltransferase, EC 2.3.1.51
   1-octadecanoyl-sn-glycerol 3-phosphate + Stearoyl-CoA (n-C18:0CoA) → CoA + 1,2-dioctadecanoyl-sn-glycerol 3-phosphate  (cytosol)
   Genes: g.3268.peg.6769 or g.3268.peg.5058

66. CDP-diacylglycerol synthetase (n-C18:0), EC 2.7.7.41
   CTP + H+ + 1,2-dioctadecanoyl-sn-glycerol 3-phosphate → CDP-1,2-dioctadecanoylglycerol + Diphosphate  (cytosol)
   Genes: g.3268.peg.2213

67. Phosphatidylglycerol synthase (n-C18:0), EC 2.7.8.5
   CDP-1,2-dioctadecanoylglycerol + Glycerol 3-phosphate → CMP + H+ + Phosphatidylglycerophosphate (dioctadecanoyl, n-C18:0)  (cytosol)
   Genes: g.3268.peg.3479

68. phosphatidylglycerol phosphate phosphatase (n-C18:0), EC 3.1.3.27
   H2O + Phosphatidylglycerophosphate (dioctadecanoyl, n-C18:0) → Phosphatidylglycerol (dioctadecanoyl, n-C18:0) + phosphate  (cytosol)
   Genes: ((g.3268.peg.5799)) or ((g.3268.peg.905))

69. Phosphatidylserine syntase (n-C18:0), EC 2.7.8.8
   CDP-1,2-dioctadecanoylglycerol + L-serine → CMP + H+ + phosphatidylserine (dioctadecanoyl, n-C18:0)  (cytosol)
   Genes: g.3268.peg.831

70. Phosphatidylserine decarboxylase (n-C18:0), EC 4.1.1.65
   H+ + phosphatidylserine (dioctadecanoyl, n-C18:0) → CO2 + phosphatidylethanolamine (dioctadecanoyl, n-C18:0)  (cytosol)
   Genes: g.3268.peg.2171 or g.3268.peg.5643

71. 1-octadecanoyl-sn-glycerol 3-phosphate O-acyltransferase (n-C18:0), EC 2.3.1.51
   1-octadecanoyl-sn-glycerol 3-phosphate + Octadecanoyl-ACP (n-C18:0ACP) → acyl carrier protein + 1,2-dioctadecanoyl-sn-glycerol 3-phosphate  (cytosol)
   Genes: g.3268.peg.5058 or g.3268.peg.6769

72. Lysophospholipase L1 (2-acylglycerophosphotidate, n-C18:0), EC 3.1.1.5
   1-octadecanoyl-sn-glycerol 3-phosphate + H2O → Glycerol 3-phosphate + H+ + octadecanoate (n-C18:0)  (cytosol)
   Genes: g.3268.peg.4059

73. glycerol-3-phosphate acyltransferase (C18:1), EC 2.3.1.15
   Glycerol 3-phosphate + cis-octadec-11-enoyl-[acyl-carrier protein] (n-C18:1) → 1-octadec-11-enoyl-sn-glycerol 3-phosphate + acyl carrier protein  (cytosol)
   Genes: (g.3268.peg.245) and (g.3268.peg.2244)

74. 1-octadec-7-enoyl-sn-glycerol 3-phosphate O-acyltransferase (n-C18:1), EC 2.3.1.51
   1-octadec-11-enoyl-sn-glycerol 3-phosphate + cis-octadec-11-enoyl-[acyl-carrier protein] (n-C18:1) → acyl carrier protein + 1,2-dioctadec-11-enoyl-sn-glycerol 3-phosphate  (cytosol)
   Genes: g.3268.peg.5058 or g.3268.peg.6769

75. CDP-diacylglycerol synthetase (n-C18:1), EC 2.7.7.41
   CTP + H+ + 1,2-dioctadec-11-enoyl-sn-glycerol 3-phosphate → CDP-1,2-dioctadec-11-enoylglycerol + Diphosphate  (cytosol)
   Genes: g.3268.peg.2213

76. Phosphatidylglycerol synthase (n-C18:1), EC 2.7.8.5
   CDP-1,2-dioctadec-11-enoylglycerol + Glycerol 3-phosphate → CMP + H+ + Phosphatidylglycerophosphate (dioctadec-11-enoyl, n-C18:1)  (cytosol)
   Genes: g.3268.peg.3479

77. phosphatidylglycerol phosphate phosphatase (n-C18:1), EC 3.1.3.27
   H2O + Phosphatidylglycerophosphate (dioctadec-11-enoyl, n-C18:1) → Phosphatidylglycerol (dioctadec-11-enoyl, n-C18:1) + phosphate  (cytosol)
   Genes: ((g.3268.peg.5799)) or ((g.3268.peg.905))

78. Phosphatidylserine syntase (n-C18:1), EC 2.7.8.8
   CDP-1,2-dioctadec-11-enoylglycerol + L-serine → CMP + H+ + phosphatidylserine (dioctadec-11-enoyl, n-C18:1)  (cytosol)
   Genes: g.3268.peg.831

79. Phosphatidylserine decarboxylase (n-C18:1), EC 4.1.1.65
   H+ + phosphatidylserine (dioctadec-11-enoyl, n-C18:1) → CO2 + phosphatidylethanolamine (dioctadec-11-enoyl, n-C18:1)  (cytosol)
   Genes: g.3268.peg.5643 or g.3268.peg.2171

80. Lysophospholipase L1 (2-acylglycerophosphotidate, n-C18:1), EC 3.1.1.5
   1-octadec-11-enoyl-sn-glycerol 3-phosphate + H2O → Glycerol 3-phosphate + H+ + octadecenoate (n-C18:1)  (cytosol)
   Genes: g.3268.peg.4059

81. anteisopentadecanoyl-glycerol-3-phosphate O-acyltransferase, EC 2.3.1.15
   fa4coa,Anteiso-C15:0 CoA Anteisopentadecanoyl-CoA + Glycerol 3-phosphate + H+ → 1-anteisopentadecanoyl-sn-glycerol 3-phosphate (12-methyl-tetradecanoyl, anteiso-C15) + CoA  (cytosol)
   Genes: (g.3268.peg.2244) and (g.3268.peg.245)

82. anteisopentadecanoyl-1-acylglycerol-3-phosphate O-acyltransferase, EC 2.3.1.51
   1-anteisopentadecanoyl-sn-glycerol 3-phosphate (12-methyl-tetradecanoyl, anteiso-C15) + fa4coa,Anteiso-C15:0 CoA Anteisopentadecanoyl-CoA → CoA + H+ + 1,2-dianteisopentadecanoyl-sn-glycerol 3-phosphate (12-methyl-tetradecanoyl, anteiso-C15)  (cytosol)
   Genes: g.3268.peg.6769 or g.3268.peg.5058

83. anteisopentadecanoyl-phosphatidate cytidylyltransferase, EC 2.7.7.41
   CTP + H+ + 1,2-dianteisopentadecanoyl-sn-glycerol 3-phosphate (12-methyl-tetradecanoyl, anteiso-C15) → CDP-1,2-dianteisopentadecanoylglycerol (12-methyl-tetradecanoyl, anteiso-C15) + Diphosphate  (cytosol)
   Genes: g.3268.peg.2213

84. anteisopentadecanoyl-CDPdiacylglycerolsn-glycerol-3-phosphate 3-phosphatidyltransferase, EC 2.7.8.5
   CDP-1,2-dianteisopentadecanoylglycerol (12-methyl-tetradecanoyl, anteiso-C15) + Glycerol 3-phosphate → CMP + H+ + Phosphatidylglycerophosphate (12-methyl-tetradecanoyl, anteiso-C15)  (cytosol)
   Genes: g.3268.peg.3479

85. anteisopentadecanoyl-Phosphatidylglycerophosphate phosphohydrolase, EC 3.1.3.27
   H2O + Phosphatidylglycerophosphate (12-methyl-tetradecanoyl, anteiso-C15) → Phosphatidylglycerol (12-methyl-tetradecanoyl, anteiso-C15) + phosphate  (cytosol)
   Genes: ((g.3268.peg.5799)) or ((g.3268.peg.905))

86. anteisopentadecanoyl-CDPdiacylglycerol-serine O-phosphatidyltransferase, EC 2.7.8.8
   CDP-1,2-dianteisopentadecanoylglycerol (12-methyl-tetradecanoyl, anteiso-C15) + L-serine → CMP + H+ + Phosphatidylserine (12-methyl-tetradecanoyl, anteiso-C15)  (cytosol)
   Genes: g.3268.peg.831

87. anteisopentadecanoyl-phosphatidylserine decarboxylase, EC 4.1.1.65
   H+ + Phosphatidylserine (12-methyl-tetradecanoyl, anteiso-C15) → CO2 + Phosphatidylethanolamine (12-methyl-tetradecanoyl, anteiso-C15)  (cytosol)
   Genes: g.3268.peg.5643 or g.3268.peg.2171

88. anteisoheptadecanoyl-glycerol-3-phosphate O-acyltransferase, EC 2.3.1.15
   fa12coa,Anteiso-C17:0 CoA Anteisoheptadecanoyl-CoA + Glycerol 3-phosphate → 1-anteisoheptadecanoyl-sn-glycerol 3-phosphate (14-methyl-hexadecanoyl, anteiso-C17) + CoA  (cytosol)
   Genes: (g.3268.peg.245) and (g.3268.peg.2244)

89. anteisoheptadecanoyl-1-acylglycerol-3-phosphate O-acyltransferase, EC 2.3.1.51
   1-anteisoheptadecanoyl-sn-glycerol 3-phosphate (14-methyl-hexadecanoyl, anteiso-C17) + fa12coa,Anteiso-C17:0 CoA Anteisoheptadecanoyl-CoA → CoA + 1,2-dianteisoheptadecanoyl-sn-glycerol 3-phosphate (14-methyl-hexadecanoyl, anteiso-C17)  (cytosol)
   Genes: g.3268.peg.6769 or g.3268.peg.5058

90. anteisoheptadecanoyl-phosphatidate cytidylyltransferase, EC 2.7.7.41
   CTP + H+ + 1,2-dianteisoheptadecanoyl-sn-glycerol 3-phosphate (14-methyl-hexadecanoyl, anteiso-C17) → CDP-1,2-dianteisoheptadecanoylglycerol (14-methyl-hexadecanoyl, anteiso-C17) + Diphosphate  (cytosol)
   Genes: g.3268.peg.2213

91. anteisoheptadecanoyl-CDPdiacylglycerolsn-glycerol-3-phosphate 3-phosphatidyltransferase, EC 2.7.8.5
   CDP-1,2-dianteisoheptadecanoylglycerol (14-methyl-hexadecanoyl, anteiso-C17) + Glycerol 3-phosphate → CMP + H+ + Phosphatidylglycerophosphate (14-methyl-hexadecanoyl, anteiso-C17)  (cytosol)
   Genes: g.3268.peg.3479

92. anteisoheptadecanoyl-Phosphatidylglycerophosphate phosphohydrolase, EC 3.1.3.27
   H2O + Phosphatidylglycerophosphate (14-methyl-hexadecanoyl, anteiso-C17) → Phosphatidylglycerol (14-methyl-hexadecanoyl, anteiso-C17) + phosphate  (cytosol)
   Genes: ((g.3268.peg.5799)) or ((g.3268.peg.905))

Subsystem: Glycerophospholipid metabolism